One subsystem of workspaceFinalTests12thSep (franciscozorrilla/Chalmers-iGEM2018), a genome-scale metabolic model of an organism or community that the file does not name: 61 reactions and 67 genes.

reaction | equation | compartment | EC | gene rule | PMID
3-methyl-2-oxobutanoate decarboxylase | 3-methyl-2-oxobutanoate + H+ → CO2 + isobutyraldehyde | system | 4.1.1.-, 4.1.1.1, 4.1.1.43, 4.1.1.74 | KQC42168.1 or KQC42254.1 or KQC43802.1 or KQC45031.1 | -
aldehyde dehydrogenase (isobutyl alcohol, NAD) | H+ + isobutyraldehyde + NADH → isobutanol + NAD | system | 1.1.1.-, 1.1.1.1, 1.1.1.284 | KQC41216.1 or KQC41839.1 or KQC42048.1 or KQC44098.1 or KQC45115.1 or KQC45551.1 | -
aldehyde dehydrogenase (isobutyl alcohol, NADP) | H+ + isobutyraldehyde + NADPH → isobutanol + NADP(+) | system | 1.1.1.2 | KQC42065.1 or KQC45188.1 | -
aldehyde dehydrogenase (acetaldehyde, NADP) | acetaldehyde + H2O + NADP(+) → acetate + 2 H+ + NADPH | system | 1.2.1.4, 1.2.1.5 | KQC40567.1 or KQC40810.1 or KQC41919.1 or KQC41920.1 or KQC44387.1 | -
acetyl-CoA synthetase | acetate + ATP + CoA → acetyl-CoA + AMP + diphosphate | system | 6.2.1.1 | KQC42271.1 or KQC45706.1 | -
aldehyde dehydrogenase (indole-3-acetaldehyde, NADP) | H2O + indol-3-ylacetaldehyde + NADP(+) → 2 H+ + indole-3-acetate + NADPH | system | 1.2.1.4, 1.2.1.5 | KQC40567.1 or KQC40810.1 or KQC41919.1 or KQC41920.1 or KQC44387.1 | -
3-methyl-2-oxopentanoate decarboxylase | (S)-3-methyl-2-oxopentanoate + H+ → 2-methylbutanal + CO2 | system | 4.1.1.-, 4.1.1.1, 4.1.1.43, 4.1.1.74 | KQC42168.1 or KQC42254.1 or KQC43802.1 or KQC45031.1 | -
aldehyde dehydrogenase (2-methylbutanol, NAD) | 2-methylbutanal + H+ + NADH → 2-methylbutanol + NAD | system | 1.1.1.-, 1.1.1.1, 1.1.1.284 | KQC41216.1 or KQC41839.1 or KQC42048.1 or KQC44098.1 or KQC45115.1 or KQC45551.1 | -
aldehyde dehydrogenase (2-methylbutanol, NADP) | 2-methylbutanal + H+ + NADPH → 2-methylbutanol + NADP(+) | system | 1.1.1.-, 1.1.1.2 | KQC41035.1 or KQC42065.1 or KQC44632.1 or KQC45188.1 or KQC45555.1 | -
4-methyl-2-oxopentanoate decarboxylase | 4-methyl-2-oxopentanoate + H+ → 3-methylbutanal + CO2 | system | 4.1.1.- | KQC42168.1 or KQC42254.1 or KQC43802.1 or KQC45031.1 | -
aldehyde dehydrogenase (isoamyl alcohol, NAD) | 3-methylbutanal + H+ + NADH → isoamylol + NAD | system | 1.1.1.-, 1.1.1.1, 1.1.1.284 | KQC41216.1 or KQC41839.1 or KQC42048.1 or KQC44098.1 or KQC45115.1 or KQC45551.1 | -
aldehyde dehydrogenase (isoamyl alcohol, NADP) | 3-methylbutanal + H+ + NADPH → isoamylol + NADP(+) | system | 1.1.1.2 | KQC42065.1 or KQC45188.1 | -
aldehyde dehydrogenase (2-phenylethanol, NAD) | H+ + NADH + phenylacetaldehyde → 2-phenylethanol + NAD | system | 1.1.1.-, 1.1.1.1, 1.1.1.284 | KQC41216.1 or KQC41839.1 or KQC42048.1 or KQC44098.1 or KQC45115.1 or KQC45551.1 | -
aldehyde dehydrogenase (2-phenylethanol, NADP) | H+ + NADPH + phenylacetaldehyde → 2-phenylethanol + NADP(+) | system | 1.1.1.2 | KQC42065.1 or KQC45188.1 | -
aldehyde dehydrogenase (3-aminopropanal, NAD) | 3-aminopropanal + H2O + NAD → beta-alanine + 2 H+ + NADH | system | 1.2.1.3 | KQC40567.1 or KQC40810.1 or KQC41864.1 or KQC41919.1 or KQC41920.1 or KQC44387.1 | -
aldehyde dehydrogenase (phenylacetaldehyde, NAD) | H2O + NAD + phenylacetaldehyde → 2 H+ + NADH + phenylacetic acid | system | 1.2.1.3 | KQC40567.1 or KQC40810.1 or KQC41919.1 or KQC41920.1 or KQC44387.1 | -
Aminobutyraldehyde dehydrogenase | 4-aminobutanal + H2O + NAD → gamma-aminobutyrate + 2 H+ + NADH | system | 1.2.1.5 | KQC40567.1 or KQC40810.1 or KQC41919.1 or KQC41920.1 or KQC44387.1 | -
D-fructose 1-phosphate D-glyceraldehyde-3-phosphate-lyase | D-fructose 1-phosphate ⇌ D-glyceraldehyde + dihydroxyacetone phosphate | system | 4.1.2.13 | KQC42685.1 | -
fructose-bisphosphate aldolase | D-fructose 1,6-bisphosphate ⇌ dihydroxyacetone phosphate + glyceraldehyde 3-phosphate | system | 4.1.2.13 | KQC42685.1 | -
sedoheptulose 1,7-bisphosphate D-glyceraldehyde-3-phosphate-lyase | sedoheptulose 1,7-bisphosphate ⇌ D-erythrose 4-phosphate + dihydroxyacetone phosphate | system | 4.1.2.13 | KQC42685.1 | -
triose-phosphate isomerase | dihydroxyacetone phosphate ⇌ glyceraldehyde 3-phosphate | system | 5.3.1.1 | KQC44925.1 | -
glyceraldehyde-3-phosphate dehydrogenase | glyceraldehyde 3-phosphate + NAD + phosphate ⇌ 1,3-bisphospho-D-glycerate + H+ + NADH | system | 1.2.1.12 | KQC42965.1 or KQC43016.1 or KQC43708.1 | -
diphosphoglyceromutase | 1,3-bisphospho-D-glycerate ⇌ 2,3-bisphospho-D-glyceric acid + H+ | system | 5.4.2.11 | KQC41188.1 or KQC42765.1 or KQC44984.1 | -
phosphoglycerate kinase | 1,3-bisphospho-D-glycerate + ADP ⇌ 3-phosphonato-D-glycerate(3-) + ATP | system | 2.7.2.3 | KQC45261.1 | -
phosphoglycerate mutase | 3-phosphonato-D-glycerate(3-) ⇌ 2-phospho-D-glyceric acid | system | 5.4.2.11 | KQC41188.1 or KQC42765.1 or KQC44984.1 | -
enolase | 2-phospho-D-glyceric acid ⇌ H2O + phosphoenolpyruvate | system | 4.2.1.11 | KQC40366.1 or KQC40794.1 or KQC42074.1 or KQC43404.1 or KQC43652.1 | -
pyruvate kinase | ADP + H+ + phosphoenolpyruvate → ATP + pyruvate | system | 2.7.1.40 | KQC40835.1 or KQC45720.1 | -
pyruvate decarboxylase | H+ + pyruvate → acetaldehyde + CO2 | system | 4.1.1.-, 4.1.1.1, 4.1.1.43, 4.1.1.74 | KQC42168.1 or KQC42254.1 or KQC43802.1 or KQC45031.1 | -
acetaldehyde condensation | 2 acetaldehyde → (R)-acetoin | system | 4.1.1.-, 4.1.1.1, 4.1.1.43, 4.1.1.74 | KQC42168.1 or KQC42254.1 or KQC43802.1 or KQC45031.1 | -
mitochondrial alcohol dehydrogenase | acetaldehyde + H+ + NADH → ethanol + NAD | system | 1.1.1.1 | KQC41216.1 or KQC41839.1 or KQC42048.1 or KQC44098.1 or KQC45551.1 | -
alcohol dehydrogenase (ethanol to acetaldehyde) | ethanol + NAD → acetaldehyde + H+ + NADH | system | 1.1.1.1 | KQC41216.1 or KQC41839.1 or KQC42048.1 or KQC45551.1 | -
aldehyde dehydrogenase (acetylaldehyde, NAD) | acetaldehyde + H2O + NAD → acetate + 2 H+ + NADH | system | 1.2.1.5 | KQC40567.1 or KQC40810.1 or KQC41919.1 or KQC41920.1 or KQC44387.1 | -
pyruvate decarboxylase (acetoin-forming) | acetaldehyde + H+ + pyruvate → (R)-acetoin + CO2 | system | 4.1.1.-, 4.1.1.1, 4.1.1.43, 4.1.1.74 | KQC42168.1 or KQC42254.1 or KQC43802.1 or KQC45031.1 | -
acetaldehyde dehydrogenase | acetaldehyde + H2O + NAD → acetate + H+ + NADH | system | 1.2.1.3 | KQC40567.1 or KQC40810.1 or KQC41864.1 or KQC41919.1 or KQC41920.1 or KQC44387.1 | -
pyruvate dehydrogenase | CoA + NAD + pyruvate → acetyl-CoA + CO2 + NADH | system | 1.2.4.1, 1.8.1.4, 2.3.1.12 | (KQC45619.1 and KQC44219.1 and KQC40606.1) or (KQC44174.1 and KQC43707.1 and KQC41416.1) | -
formaldehyde dehydrogenase | formaldehyde + glutathione + NAD → H+ + NADH + S-formylglutathione | system | 1.1.1.-, 1.1.1.1, 1.1.1.284 | KQC45115.1 | -
glycine cleavage system | L-glycine + NAD + THF → 5,10-methylenetetrahydrofolate + ammonium + CO2 + NADH | system | 1.4.4.2, 1.8.1.4, 2.1.2.10 | (KQC45714.1 and KQC44949.1 and KQC40606.1) or (KQC44174.1 and KQC41939.1) | -
hexokinase (D-fructose:ATP) | ATP + D-fructose → ADP + D-fructose 6-phosphate + H+ | system | 2.7.1.1 | KQC42513.1 or KQC44095.1 or KQC44107.1 or KQC44498.1 or KQC45299.1 | -
glucose-6-phosphate isomerase | D-glucose 6-phosphate ⇌ D-fructose 6-phosphate | system | 5.3.1.9 | KQC45597.1 | -
phosphofructokinase | ATP + D-fructose 6-phosphate → ADP + D-fructose 1,6-bisphosphate + H+ | system | 2.7.1.11 | (KQC43665.1 and KQC41955.1) or KQC41955.1 or KQC43665.1 | -
fructose-bisphosphatase | D-fructose 1,6-bisphosphate + H2O → D-fructose 6-phosphate + phosphate | system | 3.1.3.11 | KQC42453.1 | -
hexokinase (D-glucose:ATP) | ATP + D-glucose → ADP + D-glucose 6-phosphate + H+ | system | 2.7.1.1, 2.7.1.2 | KQC42513.1 or KQC44095.1 or KQC44107.1 or KQC44498.1 or KQC45299.1 | -
phosphoglucomutase | D-glucose 6-phosphate ⇌ D-glucose 1-phosphate | system | 5.4.2.2 | KQC41859.1 or KQC42744.1 | -
hexokinase (D-mannose:ATP) | ATP + D-mannose → ADP + D-mannose 6-phosphate + H+ | system | 2.7.1.1 | KQC42513.1 or KQC44095.1 or KQC44107.1 or KQC44498.1 or KQC45299.1 | -
indole-3-pyruvate decarboxylase | H+ + indole-3-pyruvate → CO2 + indol-3-ylacetaldehyde | system | 4.1.1.-, 4.1.1.1, 4.1.1.43, 4.1.1.74 | KQC42168.1 or KQC42254.1 or KQC43802.1 or KQC45031.1 | -
aldehyde dehydrogenase (indole-3-acetaldehyde, NAD) | H2O + indol-3-ylacetaldehyde + NAD → 2 H+ + indole-3-acetate + NADH | system | 1.2.1.5 | KQC40567.1 or KQC40810.1 or KQC41919.1 or KQC41920.1 or KQC44387.1 | -
aldehyde dehydrogenase (tryptophol, NAD) | H+ + indol-3-ylacetaldehyde + NADH → NAD + tryptophol | system | 1.1.1.-, 1.1.1.1, 1.1.1.284 | KQC41216.1 or KQC41839.1 or KQC42048.1 or KQC44098.1 or KQC45115.1 or KQC45551.1 | -
phosphoenolpyruvate carboxykinase | ATP + oxaloacetate → ADP + CO2 + phosphoenolpyruvate | system | 4.1.1.49 | KQC42537.1 | -
phosphopentomutase | alpha-D-ribose 1-phosphate(2-) ⇌ ribose-5-phosphate | system | 5.4.2.2, 5.4.2.7 | KQC41859.1 or KQC42024.1 or KQC42744.1 | -
tetrahydrofolate aminomethyltransferase | 5,10-methenyl-THF + H2O → 5-formyltetrahydrofolic acid + H+ | system | 1.4.4.2, 1.8.1.4, 2.1.2.10 | (KQC45714.1 and KQC44949.1 and KQC40606.1) or (KQC44174.1 and KQC41939.1) | -
UDPglucose 4-epimerase | UDP-D-glucose ⇌ UDP-D-galactose | system | 5.1.3.2, 5.1.3.3 | KQC41284.1 or KQC43368.1 or KQC45436.1 | -
glycine-cleavage complex (lipoamide) | H+ + L-glycine + lipoamide → CO2 + S(8)-aminomethyldihydrolipoamide | system | 1.4.4.2, 1.8.1.4, 2.1.2.10 | (KQC45714.1 and KQC44949.1 and KQC40606.1) or (KQC44174.1 and KQC41939.1) | -
glycine-cleavage system (lipoamide) | S(8)-aminomethyldihydrolipoamide + THF → 5,10-methylenetetrahydrofolate + ammonium + dihydrolipoamide | system | 1.4.4.2, 1.8.1.4, 2.1.2.10 | (KQC45714.1 and KQC44949.1 and KQC40606.1) or (KQC44174.1 and KQC41939.1) | -
glycine-cleavage complex (lipoamide) | dihydrolipoamide + NAD → H+ + lipoamide + NADH | system | 1.2.4.2, 1.4.4.2, 1.8.1.4, 2.1.2.10, 2.3.1.61 | (KQC44174.1 and KQC41939.1) or (KQC44174.1 and KQC43321.1) or (KQC44827.1 and KQC40606.1) or (KQC45714.1 and KQC44949.1 and KQC40606.1) | -
oxoglutarate dehydrogenase (lipoamide) | 2-oxoglutarate + H+ + lipoamide → CO2 + S(8)-succinyldihydrolipoamide | system | 1.2.4.2, 1.8.1.4, 2.3.1.61 | (KQC44827.1 and KQC40606.1) or (KQC44174.1 and KQC43321.1) | -
oxoglutarate dehydrogenase (dihydrolipoamide S-succinyltransferase) | CoA + S(8)-succinyldihydrolipoamide → dihydrolipoamide + succinyl-CoA | system | 1.2.4.2, 1.8.1.4, 2.3.1.61 | (KQC44827.1 and KQC40606.1) or (KQC44174.1 and KQC43321.1) | -
glycine-cleavage complex (lipoylprotein) | H+ + L-glycine + lipoylprotein → CO2 + S(8)-aminomethyldihydrolipoylprotein | system | 1.4.4.2, 1.8.1.4, 2.1.2.10 | (KQC45714.1 and KQC44949.1 and KQC40606.1) or (KQC44174.1 and KQC41939.1) | -
glycine-cleavage complex (lipoylprotein) | S(8)-aminomethyldihydrolipoylprotein + THF → 5,10-methylenetetrahydrofolate + ammonium + dihydrolipoylprotein | system | 1.4.4.2, 1.8.1.4, 2.1.2.10 | (KQC45714.1 and KQC44949.1 and KQC40606.1) or (KQC44174.1 and KQC41939.1) | -
glycine-cleavage complex (lipoylprotein) | dihydrolipoylprotein + NAD → H+ + lipoylprotein + NADH | system | 1.4.4.2, 1.8.1.4, 2.1.2.10 | (KQC45714.1 and KQC44949.1 and KQC40606.1) or (KQC44174.1 and KQC41939.1) | -
phosphofructokinase (s7p) | ATP + sedoheptulose 7-phosphate → ADP + H+ + sedoheptulose 1,7-bisphosphate | system | 2.7.1.11 | (KQC43665.1 and KQC41955.1) or KQC41955.1 or KQC43665.1 | -
sedoheptulose bisphosphatase | sedoheptulose 1,7-bisphosphate → phosphate + sedoheptulose 7-phosphate | system | 3.1.3.37 | KQC42591.1 | -

Genes: KQC42168.1, KQC42254.1, KQC43802.1, KQC45031.1, KQC42271.1, KQC45706.1, KQC41216.1, KQC41839.1, KQC42048.1, KQC45551.1, KQC44098.1, KQC45115.1, KQC41035.1, KQC42065.1, KQC44632.1, KQC45188.1, KQC45555.1, KQC40567.1, KQC40810.1, KQC41864.1, KQC41919.1, KQC41920.1, KQC44387.1, KQC42685.1, KQC41188.1, KQC42765.1, KQC44984.1, KQC40366.1, KQC40794.1, KQC42074.1, KQC43404.1, KQC43652.1, KQC42453.1, KQC45597.1, KQC42965.1, KQC43016.1, KQC43708.1, KQC45714.1, KQC44949.1, KQC40606.1, KQC44174.1, KQC41939.1, KQC43321.1, KQC44827.1, KQC42513.1, KQC44095.1, KQC44107.1, KQC44498.1, KQC45299.1, KQC42537.1, KQC43665.1, KQC41955.1, KQC41859.1, KQC42744.1, KQC45261.1, KQC42024.1, KQC45619.1, KQC44219.1, KQC43707.1, KQC41416.1, KQC40835.1, KQC45720.1, KQC44925.1, KQC41284.1, KQC43368.1, KQC45436.1, KQC42591.1

Subsystem: Gluconeogenesis